One subsystem of azospira_genomic (mishakula-group/community_sampling), a genome-scale metabolic model of an organism or community that the file does not name: 30 reactions and 6 genes.
The model file names no subsystems; reactions are grouped by the subsystem or pathway that their identifiers have in BiGG, VMH, KEGG or MetaCyc, so a group may be only a fragment of its pathway.

- H2O0 [oryzae_c] + NAD0 [oryzae_c] + 0.01 oryzae_NADDP_oryzae_c upper bound [fraction_reaction] -> 2 H+0 [oryzae_c] + AMP0 [oryzae_c] + Nicotinamide ribonucleotide0 [oryzae_c]. NAD+ phosphohydrolase (EC 3.6.1.9, 3.6.1.12, 3.6.1.65), encoded by oryzae_NC_016616_1_1599753_1600196 or oryzae_NC_016616_1_457629_457039.
- Adenylosuccinate0 [oryzae_c] + 0.01 oryzae_ADSL1r_oryzae_c upper bound [fraction_reaction] <-> AMP0 [oryzae_c] + Fumarate0 [oryzae_c] + 0.01 oryzae_ADSL1r_oryzae_c lower bound [fraction_reaction]. N6-(1,2-dicarboxyethyl)AMP AMP-lyase (fumarate-forming) (EC 4.3.2.2), encoded by oryzae_NC_016616_1_3571047_3569683.
- SAICAR0 [oryzae_c] + 0.01 oryzae_rxn03136_oryzae_c0_oryzae_c upper bound [fraction_reaction] <-> H+0 [oryzae_c] + Fumarate0 [oryzae_c] + AICAR0 [oryzae_c] + 0.01 oryzae_rxn03136_oryzae_c0_oryzae_c lower bound [fraction_reaction]. 1-(5'-Phosphoribosyl)-5-amino-4-(N-succinocarboxamide)-imidazole AMP-lyase (EC 4.3.2.2), encoded by oryzae_NC_016616_1_3571047_3569683.
- H+0 [oryzae_c] + ATP0 [oryzae_c] + GMP0 [oryzae_c] + 0.01 oryzae_GK1_oryzae_c upper bound [fraction_reaction] <-> ADP0 [oryzae_c] + GDP0 [oryzae_c] + 0.01 oryzae_GK1_oryzae_c lower bound [fraction_reaction]. ATP:GMP phosphotransferase (EC 2.7.4.8), encoded by oryzae_NC_016616_1_500379_500984.
- ATP0 [oryzae_c] + 2'-Deoxy-5-hydroxymethylcytidine-5'-diphosphate0 [oryzae_c] + 0.01 oryzae_rxn00107_oryzae_c0_oryzae_c upper bound [fraction_reaction] <-> ADP0 [oryzae_c] + 2'-Deoxy-5-hydroxymethylcytidine-5'-triphosphate0 [oryzae_c] + 0.01 oryzae_rxn00107_oryzae_c0_oryzae_c lower bound [fraction_reaction]. ATP:2'-deoxy-5-hydroxymethylcytidine-5'-diphosphate phosphotransferase (EC 2.7.4.6), encoded by oryzae_NC_016616_1_3369035_3368616.
- ATP0 [oryzae_c] + UDP0 [oryzae_c] + 0.01 oryzae_NDPK2_oryzae_c upper bound [fraction_reaction] <-> ADP0 [oryzae_c] + UTP0 [oryzae_c] + 0.01 oryzae_NDPK2_oryzae_c lower bound [fraction_reaction]. ATP:UDP phosphotransferase (EC 2.7.4.6), encoded by oryzae_NC_016616_1_3369035_3368616.
- ATP0 [oryzae_c] + GDP0 [oryzae_c] + 0.01 oryzae_ATGDm_oryzae_c upper bound [fraction_reaction] <-> ADP0 [oryzae_c] + GTP0 [oryzae_c] + 0.01 oryzae_ATGDm_oryzae_c lower bound [fraction_reaction]. ATP:GDP phosphotransferase (EC 2.7.4.6), encoded by oryzae_NC_016616_1_3369035_3368616.
- ATP0 [oryzae_c] + NDP0 [oryzae_c] + 0.01 oryzae_rxn00238_oryzae_c0_oryzae_c upper bound [fraction_reaction] <-> ADP0 [oryzae_c] + NTP0 [oryzae_c] + 0.01 oryzae_rxn00238_oryzae_c0_oryzae_c lower bound [fraction_reaction]. ATP:nucleoside-diphosphate phosphotransferase (EC 2.7.4.6), encoded by oryzae_NC_016616_1_3369035_3368616.
- ATP0 [oryzae_c] + CDP0 [oryzae_c] + 0.01 oryzae_NDPK3_oryzae_c upper bound [fraction_reaction] <-> ADP0 [oryzae_c] + CTP0 [oryzae_c] + 0.01 oryzae_NDPK3_oryzae_c lower bound [fraction_reaction]. ATP:CDP phosphotransferase (EC 2.7.4.6), encoded by oryzae_NC_016616_1_3369035_3368616.
- ATP0 [oryzae_c] + IDP0 [oryzae_c] + 0.01 oryzae_NDPK9_oryzae_c upper bound [fraction_reaction] <-> ADP0 [oryzae_c] + ITP0 [oryzae_c] + 0.01 oryzae_NDPK9_oryzae_c lower bound [fraction_reaction]. ATP:IDP phosphotransferase (EC 2.7.4.6), encoded by oryzae_NC_016616_1_3369035_3368616.
- ATP0 [oryzae_c] + dADP0 [oryzae_c] + 0.01 oryzae_NDPK8_oryzae_c upper bound [fraction_reaction] <-> ADP0 [oryzae_c] + dATP0 [oryzae_c] + 0.01 oryzae_NDPK8_oryzae_c lower bound [fraction_reaction]. ATP:dADP phosphotransferase (EC 2.7.4.6), encoded by oryzae_NC_016616_1_3369035_3368616.
- ATP0 [oryzae_c] + dGDP0 [oryzae_c] + 0.01 oryzae_ATDGDm_oryzae_c upper bound [fraction_reaction] <-> ADP0 [oryzae_c] + dGTP0 [oryzae_c] + 0.01 oryzae_ATDGDm_oryzae_c lower bound [fraction_reaction]. ATP:dGDP phosphotransferase (EC 2.7.4.6), encoded by oryzae_NC_016616_1_3369035_3368616.
- H+0 [oryzae_c] + ATP0 [oryzae_c] + dGMP0 [oryzae_c] + 0.01 oryzae_DGK1_oryzae_c upper bound [fraction_reaction] <-> ADP0 [oryzae_c] + dGDP0 [oryzae_c] + 0.01 oryzae_DGK1_oryzae_c lower bound [fraction_reaction]. ATP:dGMP phosphotransferase (EC 2.7.4.8), encoded by oryzae_NC_016616_1_2811033_2810431 or oryzae_NC_016616_1_500379_500984.
- ATP0 [oryzae_c] + dTDP0 [oryzae_c] + 0.01 oryzae_NDPK4_oryzae_c upper bound [fraction_reaction] <-> ADP0 [oryzae_c] + TTP0 [oryzae_c] + 0.01 oryzae_NDPK4_oryzae_c lower bound [fraction_reaction]. ATP:dTDP phosphotransferase (EC 2.7.4.6), encoded by oryzae_NC_016616_1_3369035_3368616.
- ATP0 [oryzae_c] + dCDP0 [oryzae_c] + 0.01 oryzae_NDPK7_oryzae_c upper bound [fraction_reaction] <-> ADP0 [oryzae_c] + dCTP0 [oryzae_c] + 0.01 oryzae_NDPK7_oryzae_c lower bound [fraction_reaction]. ATP:dCDP phosphotransferase (EC 2.7.4.6), encoded by oryzae_NC_016616_1_3369035_3368616.
- ATP0 [oryzae_c] + dUDP0 [oryzae_c] + 0.01 oryzae_NDPK6_oryzae_c upper bound [fraction_reaction] <-> ADP0 [oryzae_c] + dUTP0 [oryzae_c] + 0.01 oryzae_NDPK6_oryzae_c lower bound [fraction_reaction]. ATP:dUDP phosphotransferase (EC 2.7.4.6), encoded by oryzae_NC_016616_1_3369035_3368616.
- ATP0 [oryzae_c] + dIDP0 [oryzae_c] + 0.01 oryzae_NDPK10_oryzae_c upper bound [fraction_reaction] <-> ADP0 [oryzae_c] + dITP0 [oryzae_c] + 0.01 oryzae_NDPK10_oryzae_c lower bound [fraction_reaction]. ATP:dIDP phosphotransferase (EC 2.7.4.6), encoded by oryzae_NC_016616_1_3369035_3368616.
- H2O0 [oryzae_c] + dITP0 [oryzae_c] + 0.01 oryzae_NTPP10_oryzae_c upper bound [fraction_reaction] -> PPi0 [oryzae_c] + 2 H+0 [oryzae_c] + dIMP0 [oryzae_c]. 2'-Deoxyinosine-5'-triphosphate pyrophosphohydrolase (EC 3.6.1.9, 3.6.1.12, 3.6.1.65), encoded by oryzae_NC_016616_1_1599753_1600196 or oryzae_NC_016616_1_457629_457039.
- H2O0 [oryzae_c] + dUTP0 [oryzae_c] + 0.01 oryzae_DUTPDP_oryzae_c upper bound [fraction_reaction] -> PPi0 [oryzae_c] + 2 H+0 [oryzae_c] + dUMP0 [oryzae_c]. dUTP nucleotidohydrolase (EC 3.6.1.9, 3.6.1.12, 3.6.1.65), encoded by oryzae_NC_016616_1_1599753_1600196 or oryzae_NC_016616_1_457629_457039.
- H2O0 [oryzae_c] + dGTP0 [oryzae_c] + 0.01 oryzae_NTPP1_oryzae_c upper bound [fraction_reaction] -> PPi0 [oryzae_c] + 2 H+0 [oryzae_c] + dGMP0 [oryzae_c]. 2'-Deoxyguanosine 5'-triphosphate diphosphohydrolase (EC 3.6.1.9, 3.6.1.12, 3.6.1.65), encoded by oryzae_NC_016616_1_1599753_1600196 or oryzae_NC_016616_1_457629_457039.
- H2O0 [oryzae_c] + ITP0 [oryzae_c] + 0.01 oryzae_NTPP9_oryzae_c upper bound [fraction_reaction] -> PPi0 [oryzae_c] + 2 H+0 [oryzae_c] + IMP0 [oryzae_c]. Inosine 5'-triphosphate pyrophosphohydrolase (EC 3.6.1.9, 3.6.1.12, 3.6.1.65), encoded by oryzae_NC_016616_1_1599753_1600196 or oryzae_NC_016616_1_457629_457039.
- H2O0 [oryzae_c] + GTP0 [oryzae_c] + 0.01 oryzae_NTPP2_oryzae_c upper bound [fraction_reaction] -> PPi0 [oryzae_c] + 2 H+0 [oryzae_c] + GMP0 [oryzae_c]. GTP diphosphohydrolase (diphosphate-forming) (EC 3.6.1.9, 3.6.1.12, 3.6.1.65), encoded by oryzae_NC_016616_1_1599753_1600196 or oryzae_NC_016616_1_457629_457039.
- H2O0 [oryzae_c] + UTP0 [oryzae_c] + 0.01 oryzae_NTPP8_oryzae_c upper bound [fraction_reaction] -> PPi0 [oryzae_c] + 2 H+0 [oryzae_c] + UMP0 [oryzae_c]. Uridine triphosphate pyrophosphohydrolase (EC 3.6.1.9, 3.6.1.12, 3.6.1.65), encoded by oryzae_NC_016616_1_1599753_1600196 or oryzae_NC_016616_1_457629_457039.
- H2O0 [oryzae_c] + FAD0 [oryzae_c] + 0.01 oryzae_FADDP_oryzae_c upper bound [fraction_reaction] -> 2 H+0 [oryzae_c] + AMP0 [oryzae_c] + FMN0 [oryzae_c]. FAD nucleotidohydrolase (EC 3.6.1.9, 3.6.1.12, 3.6.1.65), encoded by oryzae_NC_016616_1_1599753_1600196 or oryzae_NC_016616_1_457629_457039.
- H2O0 [oryzae_c] + UDP-glucose0 [oryzae_c] + 0.01 oryzae_rxn00212_oryzae_c0_oryzae_c upper bound [fraction_reaction] -> 2 H+0 [oryzae_c] + UMP0 [oryzae_c] + Glucose-1-phosphate0 [oryzae_c]. UDP-glucose glucophosphohydrolase (EC 3.6.1.9, 3.6.1.12, 3.6.1.65), encoded by oryzae_NC_016616_1_1599753_1600196 or oryzae_NC_016616_1_457629_457039.
- H2O0 [oryzae_c] + 3-phosphoadenylylsulfate0 [oryzae_c] + 0.01 oryzae_PAPSSH_oryzae_c upper bound [fraction_reaction] -> 2 H+0 [oryzae_c] + Adenosine 3-5-bisphosphate0 [oryzae_c] + Sulfate0 [oryzae_c]. 3'-phosphoadenylyl-sulfate sulfohydrolase (EC 3.6.1.9, 3.6.1.12, 3.6.1.65), encoded by oryzae_NC_016616_1_1599753_1600196 or oryzae_NC_016616_1_457629_457039.
- H2O0 [oryzae_c] + XTP0 [oryzae_c] + 0.01 oryzae_NTPP11_oryzae_c upper bound [fraction_reaction] -> PPi0 [oryzae_c] + 2 H+0 [oryzae_c] + XMP0 [oryzae_c]. XTP pyrophosphohydrolase (EC 3.6.1.9, 3.6.1.12, 3.6.1.65), encoded by oryzae_NC_016616_1_1599753_1600196 or oryzae_NC_016616_1_457629_457039.
- H2O0 [oryzae_c] + Deamido-NAD0 [oryzae_c] + 0.01 oryzae_DNADDP_oryzae_c upper bound [fraction_reaction] -> 2 H+0 [oryzae_c] + AMP0 [oryzae_c] + Nicotinate ribonucleotide0 [oryzae_c]. Deamino-NAD+ nucleotidohydrolase (EC 3.6.1.9, 3.6.1.12, 3.6.1.65), encoded by oryzae_NC_016616_1_1599753_1600196 or oryzae_NC_016616_1_457629_457039.
- H2O0 [oryzae_c] + Dephospho-CoA0 [oryzae_c] + 0.01 oryzae_DPCOAPP_oryzae_c upper bound [fraction_reaction] -> 2 H+0 [oryzae_c] + AMP0 [oryzae_c] + Phosphopantetheine0 [oryzae_c]. Dephospho-CoA nucleotidohydrolase (EC 3.6.1.9, 3.6.1.12, 3.6.1.65), encoded by oryzae_NC_016616_1_1599753_1600196 or oryzae_NC_016616_1_457629_457039.
- H2O0 [oryzae_c] + 6-Thioinosine-5'-triphosphate0 [oryzae_c] + 0.01 oryzae_rxn11771_oryzae_c0_oryzae_c upper bound [fraction_reaction] -> PPi0 [oryzae_c] + H+0 [oryzae_c] + 6-Thioinosine 5'-monophosphate0 [oryzae_c]. inosine triphosphate pyrophosphatase (EC 3.6.1.9, 3.6.1.12, 3.6.1.65), encoded by oryzae_NC_016616_1_1599753_1600196 or oryzae_NC_016616_1_457629_457039.

Subsystem: dZTP biosynthesis